One subsystem of AGORA2 Haemophilus influenzae R2846, a genome-scale metabolic model of Haemophilus influenzae R2846, version 2.01: 3 reactions and 2 genes.
Reactions are grouped by the subsystem they have in other AGORA2 strains.

1. 6-phospho-3-hexuloisomerase, EC 5.3.1.27
   D-arabino-6-Phospho-hex-3-ulose <-> D-Fructose 6-phosphate  (cytoplasm)
   Genes: g.545.peg.608
   MetaNetX MNXR85335

2. formaldehyde dehydrogenase, EC 1.1.1, 1.1.1.284
   hydroxymethylglutathione + NAD+ <-> S-formylglutathionate(1-) + H+ + NADH  (cytoplasm)
   Genes: g.545.peg.1027
   MetaNetX MNXR2062

3. S-(hydroxymethyl)glutathione:NADP+ oxidoreductase, EC 1.1.1.284
   S-(hydroxymethyl)glutathione(1-) + NADP+ <-> S-formylglutathionate(1-) + H+ + NADPH  (cytoplasm)
   Genes: g.545.peg.1027
   MetaNetX MNXR8605

Genes: g.545.peg.608, g.545.peg.1027

Subsystem: Methane metabolism